# O-Antigen nucleotide sugar biosynthesis - Escherichia coli O145:H28 RM13516 (EHEC)
KEGG pathway ecoh00541
Organism: Escherichia coli O145:H28 RM13516 (EHEC) (Prokaryotes > Bacteria > Enterobacteria > Escherichia)
The steps and any description are KEGG's general ones. This genome's genes are matched to them by orthology.
Class: Metabolism > Glycan biosynthesis and metabolism

[UDP-L-FucNAc biosynthesis, UDP-GlcNAc => UDP-L-FucNAc (module M00923, complete in this genome)]
1) UDP-N-acetyl-alpha-D-glucosamine => UDP-2-acetamido-2,6-dideoxy-beta-L-arabino-hexos-4-ulose. UDP-N-acetyl-alpha-D-glucosamine <=> UDP-2-acetamido-2,6-dideoxy-beta-L-arabino-hexos-4-ulose + H2O (R09697, EC 4.2.1.115). Catalysed by UDP-N-acetylglucosamine 4,6-dehydratase: fnlA (ECRM13516_2622).
2) UDP-2-acetamido-2,6-dideoxy-beta-L-arabino-hexos-4-ulose <=> UDP-2-acetamido-2,6-dideoxy-beta-L-lyxo-4-hexulose (R12553, EC 1.1.1.367). Catalysed by UDP-2-acetamido-2,6-beta-L-arabino-hexul-4-ose reductase: fnlB (ECRM13516_2621).
3) UDP-2-acetamido-2,6-dideoxy-beta-L-lyxo-4-hexulose => UDP-2-acetamido-2,6-dideoxy-beta-L-talose. UDP-2-acetamido-2,6-dideoxy-beta-L-lyxo-4-hexulose + NADPH + H+ <=> UDP-2-acetamido-2,6-dideoxy-beta-L-talose + NADP+ (R12552, EC 1.1.1.367). Catalysed by UDP-2-acetamido-2,6-beta-L-arabino-hexul-4-ose reductase: fnlB.
4) UDP-2-acetamido-2,6-dideoxy-beta-L-talose <=> UDP-N-acetyl-beta-L-fucosamine (R10676, EC 5.1.3.28). Catalysed by UDP-N-acetyl-L-fucosamine synthase: fnlC (ECRM13516_2620).

[dTDP-D-Fuc4NAc biosynthesis, Glc-1P => dTDP-D-Fuc4NAc (module M01025, complete in this genome)]
1) D-Glucose 1-phosphate => dTDP-glucose. dTTP + D-Glucose 1-phosphate <=> Diphosphate + dTDP-glucose (R02328, EC 2.7.7.24). Catalysed by glucose-1-phosphate thymidylyltransferase: rffH (ECRM13516_4634).
2) dTDP-glucose => dTDP-4-oxo-6-deoxy-D-glucose. dTDP-glucose <=> dTDP-4-oxo-6-deoxy-D-glucose + H2O (R06513, EC 4.2.1.46). Catalysed by dTDP-glucose 4,6-dehydratase: rffG (ECRM13516_4633).
3) dTDP-4-oxo-6-deoxy-D-glucose => dTDP-4-amino-4,6-dideoxy-D-galactose. dTDP-4-amino-4,6-dideoxy-D-galactose + 2-Oxoglutarate <=> dTDP-4-oxo-6-deoxy-D-glucose + L-Glutamate (R04438, EC 2.6.1.59). Catalysed by dTDP-4-amino-4,6-dideoxygalactose transaminase: rffA (ECRM13516_4636).
4) dTDP-4-amino-4,6-dideoxy-D-galactose => dTDP-4-acetamido-4,6-dideoxy-alpha-D-galactose. Acetyl-CoA + dTDP-4-amino-4,6-dideoxy-D-galactose <=> CoA + dTDP-4-acetamido-4,6-dideoxy-alpha-D-galactose (R10142, EC 2.3.1.210). Catalysed by dTDP-4-amino-4,6-dideoxy-D-galactose acyltransferase: rffC (ECRM13516_4635).

[CMP-Neu5Ac biosynthesis, bacteria, UDP-GlcNAc => CMP-Neu5Ac (module M00922, complete in this genome)]
1) UDP-N-acetyl-alpha-D-glucosamine => N-Acetyl-D-mannosamine. UDP-N-acetyl-alpha-D-glucosamine + H2O <=> N-Acetyl-D-mannosamine + UDP (R00414, EC 3.2.1.183). Catalysed by UDP-N-acetylglucosamine 2-epimerase (hydrolysing): nnaA (ECRM13516_2628).
2) N-Acetyl-D-mannosamine => N-Acetylneuraminate. N-Acetylneuraminate + Orthophosphate <=> N-Acetyl-D-mannosamine + Phosphoenolpyruvate + H2O (R01804, EC 2.5.1.56). Catalysed by N-acetylneuraminate synthase: nnaB (ECRM13516_2630).
3) N-Acetylneuraminate <=> CMP-N-acetylneuraminate. CTP + N-Acetylneuraminate <=> Diphosphate + CMP-N-acetylneuraminate (R01117, EC 2.7.7.43). Catalysed by N-acylneuraminate cytidylyltransferase: nnaC (ECRM13516_2629).

[GDP-L-Fuc biosynthesis, GDP-Man => GDP-L-Fuc (module M01016, complete in this genome)]
1) GDP-mannose => GDP-4-dehydro-6-deoxy-D-mannose. GDP-mannose <=> GDP-4-dehydro-6-deoxy-D-mannose + H2O (R00888, EC 4.2.1.47). Catalysed by GDPmannose 4,6-dehydratase: gmd (ECRM13516_2644).
2) GDP-4-dehydro-6-deoxy-D-mannose => GDP-L-fucose. GDP-L-fucose + NADP+ <=> GDP-4-dehydro-6-deoxy-D-mannose + NADPH + H+ (R05692, EC 1.1.1.271). Catalysed by GDP-L-fucose synthase: wcaG (ECRM13516_2643).

[UDP-ManNAcA biosynthesis, UDP-GlcNAc => UDP-ManNAcA (module M01014, complete in this genome)]
1) UDP-N-acetyl-alpha-D-glucosamine <=> UDP-N-acetyl-D-mannosamine (R00420, EC 5.1.3.14). Catalysed by UDP-N-acetylglucosamine 2-epimerase (non-hydrolysing): wecB (ECRM13516_4631).
2) UDP-N-acetyl-D-mannosamine => UDP-N-acetyl-D-mannosaminouronate. UDP-N-acetyl-D-mannosamine + 2 NAD+ + H2O <=> UDP-N-acetyl-D-mannosaminouronate + 2 NADH + 2 H+ (R03317, EC 1.1.1.336). Catalysed by UDP-N-acetyl-D-mannosaminuronic acid dehydrogenase: wecC (ECRM13516_4632).

[Further reactions]
* UDP-glucose => UDP-glucuronate. UDP-glucose + H2O + 2 NAD+ <=> UDP-glucuronate + 2 NADH + 2 H+ (R00286, EC 1.1.1.22). Catalysed by UDPglucose 6-dehydrogenase: ugd (ECRM13516_2617).
* N-Acetyl-D-mannosamine 6-phosphate <=> N-Acetylneuraminate 9-phosphate. N-Acetylneuraminate 9-phosphate + Orthophosphate <=> N-Acetyl-D-mannosamine 6-phosphate + Phosphoenolpyruvate + H2O (R04435, EC 2.5.1.56). Catalysed by N-acetylneuraminate synthase: nnaB.
* D-Mannose 1-phosphate <=> GDP-mannose. GTP + D-Mannose 1-phosphate <=> Diphosphate + GDP-mannose (R00885, EC 2.7.7.13). Catalysed by mannose-1-phosphate guanylyltransferase: cpsB (ECRM13516_2640).
* N-Glycoloyl-neuraminate <=> CMP-N-glycoloylneuraminate. CTP + N-Glycoloyl-neuraminate <=> Diphosphate + CMP-N-glycoloylneuraminate (R04215, EC 2.7.7.43). Catalysed by N-acylneuraminate cytidylyltransferase: nnaC.
* D-Glucose 1-phosphate <=> UDP-glucose. UTP + D-Glucose 1-phosphate <=> Diphosphate + UDP-glucose (R00289, EC 2.7.7.9). Catalysed by UTP--glucose-1-phosphate uridylyltransferase: galF (ECRM13516_2631), galU (ECRM13516_1563).
* UDP-N-acetyl-beta-L-fucosamine <=> UDP-2,6-dideoxy-2-acetamidino-beta-L-galactose (R12584). Catalysed by putative aminotransferase: wbuX (ECRM13516_2624).
* N-Acetyl-alpha-D-glucosamine 1-phosphate => UDP-N-acetyl-alpha-D-glucosamine. UTP + N-Acetyl-alpha-D-glucosamine 1-phosphate <=> Diphosphate + UDP-N-acetyl-alpha-D-glucosamine (R00416, EC 2.7.7.23). Catalysed by bifunctional UDP-N-acetylglucosamine pyrophosphorylase / glucosamine-1-phosphate N-acetyltransferase: glmU (ECRM13516_4576).

[Other genes on the map]
* galE (ECRM13516_0730): UDP-N-acetylglucosamine 4-epimerase / UDP-glucose 4-epimerase [K01784; EC 5.1.3.2]
* manA (ECRM13516_2007): Mannose-6-phosphate isomerase [K01809; EC 5.3.1.8]
* cpsG (ECRM13516_2639): Phosphomannomutase [K01840; EC 5.4.2.8]

[Modules complete in this genome]
* CMP-KDO biosynthesis, ribulose-5P => CMP-KDO (M00063)
* ADP-LDmanHep biosynthesis, sedoheptulose-7P => ADP-LDmanHep (M00064)
* Und-P-alpha-L-Ara4N biosynthesis, UDP-Glc => UDP-L-Ara4FN => Und-P-alpha-L-Ara4N (M00761)
* CMP-Neu5Ac biosynthesis, bacteria, UDP-GlcNAc => CMP-Neu5Ac (M00922)
* UDP-L-FucNAc biosynthesis, UDP-GlcNAc => UDP-L-FucNAc (M00923)
* GDP-L-Fuc biosynthesis, GDP-Man => GDP-L-Fuc (M01016)
* UDP-ManNAcA biosynthesis, UDP-GlcNAc => UDP-ManNAcA (M01014)
* dTDP-D-Fuc4NAc biosynthesis, Glc-1P => dTDP-D-Fuc4NAc (M01025)
